A KEGG organism pathway
Organism: Caballeronia sp. NK8 (Prokaryotes > Bacteria > Betaproteobacteria > Caballeronia)
Genes are placed on KEGG's reference pathway by orthology. The organism may not use every step.

[Reaction sequence 1]
1. Oxaloacetate + Propanoyl-CoA <=> 2-Methylcitrate. 2-Methylcitrate + CoA <=> Propanoyl-CoA + Oxaloacetate + H2O (R00931, EC 2.3.3.5). Catalysed by 2-methylcitrate synthase: prpC (NK8_30390), prpC (NK8_79460).
2. 2-Methylcitrate => 2-Methyl-trans-aconitate. 2-Methylcitrate <=> 2-Methyl-trans-aconitate + H2O (R11263, EC 4.2.1.117). Catalysed by 2-methylcitrate dehydratase (2-methyl-trans-aconitate forming): acnD (NK8_79470).
3. 2-Methyl-trans-aconitate <=> (Z)-But-2-ene-1,2,3-tricarboxylate (R11264, EC 5.3.3.-). Catalysed by 2-methylaconitate isomerase: prpF (NK8_79480).
Alternative to steps 2-3: 2-Methylcitrate => (Z)-But-2-ene-1,2,3-tricarboxylate. 2-Methylcitrate <=> (Z)-But-2-ene-1,2,3-tricarboxylate + H2O (R04424, EC 4.2.1.79). Catalysed by 2-methylcitrate dehydratase: NK8_30370.
4. (Z)-But-2-ene-1,2,3-tricarboxylate <=> (2S,3R)-3-Hydroxybutane-1,2,3-tricarboxylate. (2S,3R)-3-Hydroxybutane-1,2,3-tricarboxylate <=> (Z)-But-2-ene-1,2,3-tricarboxylate + H2O (R04425, EC 4.2.1.99). Catalysed by aconitate hydratase 2 / 2-methylisocitrate dehydratase: acnB (NK8_49160); aconitate hydratase A / 2-methylisocitrate dehydratase: acnA (NK8_30360).
5. (2S,3R)-3-Hydroxybutane-1,2,3-tricarboxylate <=> Succinate. (2S,3R)-3-Hydroxybutane-1,2,3-tricarboxylate <=> Pyruvate + Succinate (R00409, EC 4.1.3.30). Catalysed by isocitrate/methylisocitrate lyase: aceA (NK8_11110), NK8_45720; methylisocitrate lyase: prpB (NK8_79450).
6. Succinate => Fumarate. Quinone + Succinate <=> Hydroquinone + Fumarate (R02164, EC 1.3.5.1). Catalysed by succinate dehydrogenase flavoprotein subunit: NK8_30450, NK8_77380; succinate dehydrogenase iron-sulfur subunit: NK8_30460, NK8_77390; succinate dehydrogenase cytochrome b subunit: sdhC (NK8_30430), sdhC (NK8_77360); succinate dehydrogenase membrane anchor subunit: sdhD (NK8_30440), sdhD (NK8_77370); succinate dehydrogenase flavoprotein subunit: NK8_46480; succinate dehydrogenase iron-sulfur subunit: NK8_46530; succinate dehydrogenase subunit C: NK8_46520; succinate dehydrogenase subunit D: sdhC (NK8_46510).
7. Fumarate => (S)-Malate. (S)-Malate <=> Fumarate + H2O (R01082, EC 4.2.1.2). Catalysed by fumarate hydratase, class I: NK8_10120; fumarate hydratase, class II: fumC (NK8_20360).
8. (S)-Malate => Oxaloacetate. (S)-Malate + NAD+ <=> Oxaloacetate + NADH + H+ (R00342, EC 1.1.1.37). Catalysed by malate dehydrogenase: NK8_30410.

[Further reactions]
Propenoyl-CoA <=> 3-Hydroxypropionyl-CoA. 3-Hydroxypropionyl-CoA <=> Propenoyl-CoA + H2O (R03045, EC 4.2.1.17). Catalysed by enoyl-CoA hydratase: NK8_24320, NK8_70020, NK8_73310.
3-Oxopropanoate => Acetyl-CoA. 3-Oxopropanoate + CoA + NAD+ <=> Acetyl-CoA + CO2 + NADH + H+ (R00705, EC 1.2.1.18, 1.2.1.27). Catalysed by malonate-semialdehyde dehydrogenase (acetylating) / methylmalonate-semialdehyde dehydrogenase: NK8_34740, NK8_62680.
3-Oxopropanoate => Acetyl-CoA. 3-Oxopropanoate + CoA + NADP+ <=> Acetyl-CoA + CO2 + NADPH + H+ (R00706, EC 1.2.1.18). Catalysed by malonate-semialdehyde dehydrogenase (acetylating) / methylmalonate-semialdehyde dehydrogenase: NK8_34740, NK8_62680.
Propanoyl-CoA <=> Propionyladenylate. Propionyladenylate + CoA <=> AMP + Propanoyl-CoA (R00926, EC 6.2.1.1, 6.2.1.17). Catalysed by acetyl-CoA synthetase: acs (NK8_10150), NK8_31640; propionyl-CoA synthetase: NK8_18800.
Propionyladenylate <=> Propanoate. ATP + Propanoate <=> Diphosphate + Propionyladenylate (R01354, EC 6.2.1.1, 6.2.1.17). Catalysed by acetyl-CoA synthetase: acs, NK8_31640; propionyl-CoA synthetase: NK8_18800.
Propanoate <=> Propanoyl-CoA. ATP + Propanoate + CoA <=> ADP + Orthophosphate + Propanoyl-CoA (R00920, EC 6.2.1.13). Catalysed by acetate---CoA ligase (ADP-forming): NK8_64160.
Propanoyl phosphate <=> Propanoyl-CoA. Propanoyl-CoA + Orthophosphate <=> Propanoyl phosphate + CoA (R00921, EC 2.3.1.8). Catalysed by phosphate acetyltransferase: NK8_54450, NK8_71840, pta (NK8_76780).
Enzyme N6-(dihydrolipoyl)lysine => Enzyme N6-(lipoyl)lysine. Enzyme N6-(dihydrolipoyl)lysine + NAD+ <=> Enzyme N6-(lipoyl)lysine + NADH + H+ (R07618, EC 1.8.1.4). Catalysed by dihydrolipoyl dehydrogenase: lpdA (NK8_09860), lpdA (NK8_16800), NK8_34770, NK8_41130, lpdA (NK8_64840).
Propanoate <=> Propanoyl-CoA. Acetyl-CoA + Propanoate <=> Acetate + Propanoyl-CoA (R00928, EC 2.8.3.1). Catalysed by propionate CoA-transferase: NK8_36560, NK8_48710, NK8_49080, NK8_72780, NK8_77530, NK8_77570.
Propanoate <=> Propanoyl phosphate. ATP + Propanoate <=> ADP + Propanoyl phosphate (R01353, EC 2.7.2.1). Catalysed by acetate kinase: NK8_54460.
Propenoyl-CoA => Propanoyl-CoA. Propanoyl-CoA + NADP+ <=> Propenoyl-CoA + NADPH + H+ (R00919, EC 1.3.1.-). Catalysed by acrylyl-CoA reductase (NADPH): NK8_36930, NK8_46260.
3-Oxopropanoate <=> beta-Alanine. L-Alanine + 3-Oxopropanoate <=> Pyruvate + beta-Alanine (R00907, EC 2.6.1.18). Catalysed by beta-alanine--pyruvate transaminase: NK8_33180.
beta-Alanine <=> 3-Oxopropanoate. beta-Alanine + 2-Oxoglutarate <=> 3-Oxopropanoate + L-Glutamate (R00908, EC 2.6.1.19). Catalysed by 4-aminobutyrate aminotransferase: gabT (NK8_31910); 4-aminobutyrate aminotransferase / (S)-3-amino-2-methylpropionate transaminase / 5-aminovalerate transaminase: gabT (NK8_04900).
Acetyl-CoA => Malonyl-CoA. ATP + Acetyl-CoA + HCO3- <=> ADP + Orthophosphate + Malonyl-CoA (R00742, EC 6.4.1.2). Catalysed by acetyl-CoA carboxylase, biotin carboxylase subunit: accC (NK8_23670), accC (NK8_68550), accC (NK8_84090); acetyl-CoA carboxylase carboxyl transferase subunit alpha: NK8_18020; acetyl-CoA carboxylase carboxyl transferase subunit beta: NK8_30610; acetyl-CoA carboxylase biotin carboxyl carrier protein: NK8_23660, accB (NK8_68560), accB (NK8_84100).
(S)-Methylmalonate semialdehyde => Propanoyl-CoA. (S)-Methylmalonate semialdehyde + CoA + NAD+ <=> Propanoyl-CoA + CO2 + NADH + H+ (R00935, EC 1.2.1.27). Catalysed by malonate-semialdehyde dehydrogenase (acetylating) / methylmalonate-semialdehyde dehydrogenase: NK8_34740, NK8_62680.
Succinate <=> Succinyl-CoA. ATP + Succinate + CoA <=> ADP + Orthophosphate + Succinyl-CoA (R00405, EC 6.2.1.5). Catalysed by succinyl-CoA synthetase alpha subunit: sucD (NK8_05180), sucD (NK8_31410); succinyl-CoA synthetase beta subunit: sucC (NK8_05170), sucC (NK8_31420).
Glycerone phosphate => Methylglyoxal. Glycerone phosphate <=> Methylglyoxal + Orthophosphate (R01016, EC 4.2.3.3). Catalysed by methylglyoxal synthase: NK8_09130.
Hydroxyacetone => Propane-1,2-diol. Propane-1,2-diol + NAD+ <=> Hydroxyacetone + NADH + H+ (R10717, EC 1.1.1.6). Catalysed by glycerol dehydrogenase: NK8_69430.
(S)-Lactaldehyde <=> Methylglyoxal. (S)-Lactaldehyde + NAD+ <=> Methylglyoxal + NADH + H+ (R10715, EC 1.1.1.6). Catalysed by glycerol dehydrogenase: NK8_69430.
(S)-Lactate <=> Lactoyl-CoA. Lactoyl-CoA + Propanoate <=> (S)-Lactate + Propanoyl-CoA (R01449, EC 2.8.3.1). Catalysed by propionate CoA-transferase: NK8_36560, NK8_48710, NK8_49080, NK8_72780, NK8_77530, NK8_77570.

The pathway described above: Propanoate metabolism - Caballeronia sp. NK8
KEGG pathway cabk00640
Class: Metabolism > Carbohydrate metabolism

[Modules complete in this genome]
Methylcitrate cycle (M00982)
